Pathway: Integrated stress response (ISR) signaling pathway - Helicobacter pylori SouthAfrica20
KEGG pathway hpys04156
Organism: Helicobacter pylori SouthAfrica20 (Prokaryotes > Bacteria > Campylobacterota > Helicobacter)
Genes are placed on KEGG's reference pathway by orthology. The organism may not use every step.
Class: Cellular Processes > Cell growth and death

Genes:
HPSA20_0230: hsp90 family protein [K04079]
HPSA20_0948: tRNA-Met [K14230]
HPSA20_1266: tRNA-Met [K14230]
dnaK (HPSA20_0127): chaperone protein DnaK [K04043]
groL (HPSA20_0017): chaperonin GroL [K04077; EC 5.6.1.7]
